One subsystem of KBase model GCF_000284375.1, a genome-scale metabolic model of Bradyrhizobium japonicum USDA 6: 10 reactions and 15 genes.
The model file names no subsystems; reactions are grouped by the subsystem or pathway that their identifiers have in BiGG, VMH, KEGG or MetaCyc, so a group may be only a fragment of its pathway.

reaction | equation | compartment | EC | gene rule | PMID
(S)-Lactaldehyde:NADP+ oxidoreductase | NADP + L-Lactaldehyde ⇌ NADPH + H+ + 2-Oxopropanal | cytosol | 1.1.1.283, 1.2.1.49 | BJ6T_RS18580 | -
(R)-S-Lactoylglutathione methylglyoxal-lyase (isomerizing) | (R)-S-Lactoylglutathione ⇌ GSH + 2-Oxopropanal | cytosol | 4.4.1.5 | BJ6T_RS25950 and BJ6T_RS08780 and BJ6T_RS16645 | -
(S)-Lactate:ferricytochrome-c 2-oxidoreductase | 2 Cytochrome c3+ + L-Lactate ⇌ Pyruvate + 2 H+ + 2 Cytochrome c2+ | cytosol | 1.1.2.3 | BJ6T_RS12395 and BJ6T_RS23530 and BJ6T_RS09240 | -
ATP:pyruvate,phosphate phosphotransferase | ATP + Phosphate + Pyruvate ⇌ PPi + AMP + Phosphoenolpyruvate + 2 H+ | cytosol | 2.7.9.1 | BJ6T_RS35070 | -
phosphate:oxaloacetate carboxy-lyase (adding phosphate;phosphoenolpyruvate-forming) | Phosphate + Oxaloacetate + H+ ⇌ H2O + CO2 + Phosphoenolpyruvate | cytosol | 4.1.1.31 | BJ6T_RS32775 | -
Acetyl phosphate phosphohydrolase | H2O + Acetylphosphate → Phosphate + Acetate + H+ | cytosol | 3.6.1.7 | BJ6T_RS21710 | -
(R)-S-Lactoylglutathione hydrolase | H2O + (R)-S-Lactoylglutathione → GSH + H+ + D-Lactate | cytosol | 3.1.2.6 | BJ6T_RS01130 | -
acetyl-CoA:glyoxylate C-acetyltransferase (thioester-hydrolysing, carboxymethyl-forming) | H2O + Acetyl-CoA + Glyoxalate → CoA + H+ + L-Malate | cytosol | 2.3.3.9, 4.1.3.2 | BJ6T_RS39965 | -
(S)-Malate:(acceptor) oxidoreductase | FAD + H+ + L-Malate ⇌ Oxaloacetate + FADH2 | cytosol | 1.1.5.4 | BJ6T_RS30235 | -
(S)-malate:NAD+ oxidoreductase (decarboxylating) | NAD + L-Malate → NADH + CO2 + Pyruvate | cytosol | 1.1.1.38, 1.1.1.39 | BJ6T_RS14325 and BJ6T_RS27180 | -

Subsystem: Pyruvate metabolism